One subsystem of 947 (emmaatlls/git_repository_emma), a genome-scale metabolic model of an organism or community that the file does not name: 5 reactions and 2 genes.
The model file names no subsystems; reactions are grouped by the subsystem or pathway that their identifiers have in BiGG, VMH, KEGG or MetaCyc, so a group may be only a fragment of its pathway.

1. Fatty acid  CoA ligase  hexadecanoate, EC 6.2.1.3
   ATP + CoA + Hexadecanoate (n-C16:0) → AMP + Palmitoyl-CoA (n-C16:0CoA) + Diphosphate  (cytosol)
   Genes: BCAAOG_00850 or BCAAOG_02588

2. Fatty acid  CoA ligase  hexadecenoate
   ATP + CoA + Hexadecenoate (n-C16:1) → AMP + Hexadecenoyl-CoA (n-C16:1CoA) + Diphosphate  (cytosol)
   Genes: BCAAOG_00850 or BCAAOG_02588

3. Fatty acid  CoA ligase  octadecenoate
   ATP + CoA + Octadecenoate (n-C18:1) → AMP + Octadecenoyl-CoA (n-C18:1CoA) + Diphosphate  (cytosol)
   Genes: BCAAOG_00850 or BCAAOG_02588

4. Fatty-acid--CoA ligase
   ATP + CoA + Vaccenic acid → AMP + Diphosphate + Vaccenyl coenzyme A  (cytosol)

5. Linoleic acid:CoA ligase (AMP-forming), EC 6.2.1.3
   ATP + CoA + Linoleic acid (all cis C18:2) n-6 → AMP + Linoleic coenzyme A + Diphosphate  (cytosol)

Subsystem: Fatty acid activation